AGORA2 Staphylococcus aureus subsp aureus NN50: Fructose and mannose metabolism
Organism: Staphylococcus aureus subsp aureus NN50
6 reactions and 6 genes.

1. D-Fructose 1-Phosphate D-Glyceraldehyde-3-Phosphate-Lyase, EC 4.1.2.13
   D-Fructose 1-phosphate <=> Dihydroxyacetone phosphate + D-Glyceraldehyde  (cytosol)
   Genes: NN50_RS02090

2. Hexokinase (D-Mannose:ATP), EC 2.7.1.1, 2.7.1.7
   ATP + D-Mannose => ADP + H+ + D-Mannose 6-phosphate  (cytosol)

3. Mannose-6-Phosphate Isomerase, EC 5.3.1.8
   D-Mannose 6-phosphate <=> D-Fructose 6-phosphate  (cytosol)
   Genes: NN50_RS06790 or NN50_RS02195

4. mannitol-1-phosphate 5-dehydrogenase, EC 1.1.1.17
   D-Mannitol 1-phosphate + NAD+ <=> D-Fructose 6-phosphate + H+ + NADH  (cytosol)
   Genes: NN50_RS02270

5. Phosphomannomutase, EC 5.4.2.8
   D-Mannose 1-phosphate <=> D-Mannose 6-phosphate  (cytosol)
   Genes: NN50_RS14340

6. Hexokinase (D-Fructose:ATP), EC 2.7.1.1, 2.7.1.4
   ATP + D-Fructose => ADP + D-Fructose 6-phosphate + H+  (cytosol)
   Genes: NN50_RS12550

Genes: NN50_RS02090, NN50_RS12550, NN50_RS02270, NN50_RS06790, NN50_RS02195, NN50_RS14340